created_PA14_for_model_polisher (Linelili/Creation_Pipeline): Glycerolipid synthesis
Organism: Pseudomonas aeruginosa UCBPP-PA14
10 reactions and 3 genes.

reaction | equation | compartment | EC | gene rule | PMID
rPY00172: Phosphatidylglycerol synthase (n-C16:0 16:1) | CDP-pa160161 + Glycerol-3-phosphate => pgp160161 + CMP + H+ | cytosol | 2.7.8.5 | PA14_31700 or PA14_30670 | -
rPY00173: phosphatidylglycerol phosphate phosphatase (n-C16:0 16:1) | pgp160161 + H2O => pg160161 + Phosphate | cytosol | 3.1.3.27 | PA14_11470 | -
rPY00174: S-Adenosylmethionine decarboxylase proenzyme (PG170cyc) | pg160161 + S-Adenosyl-L-methionine => pg170cyc + H+ | cytosol | 4.1.1.50 | - | -
rPY00175: Phosphatidylglycerol synthase (n-C18:0 18:1) | CDP-pa180181 + Glycerol-3-phosphate => pgp180181 + CMP + H+ | cytosol | 2.7.8.5 | PA14_31700 or PA14_30670 | -
rPY00176: phosphatidylglycerol phosphate phosphatase (n-C18:0 18:1) | pgp180181 + H2O => pg180181 + Phosphate | cytosol | 3.1.3.27 | PA14_11470 | -
rPY00177: S-Adenosylmethionine decarboxylase proenzyme (PG190cyc) | pg180181 + S-Adenosyl-L-methionine => pg190cyc + H+ | cytosol | 4.1.1.50 | - | -
rPY00182: Cyclopropanation Cardiolipin(n-C19:0cyc) | 2 clpn180181 + S-Adenosyl-L-methionine => clpn190cyc + 2 H+ | cytosol | 4.1.1.50 | - | -
rPY00180: S-adenosylmethionine decarboxylase proenzyme | 2 clpn160161 + S-Adenosyl-L-methionine => clpn170cyc + 2 H+ | cytosol | 4.1.1.50 | - | -
rPY00166: S-Adenosylmethionine decarboxylase proenzyme (PE170cyc) | pe160161 + S-Adenosyl-L-methionine => pe170cyc + H+ | cytosol | 4.1.1.50 | - | -
rPY00171: S-Adenosylmethionine decarboxylase proenzyme (PE190cyc) | pe180181 + S-Adenosyl-L-methionine => pe190cyc + H+ | cytosol | 4.1.1.50 | - | -